Selenocompound metabolism in Escherichia coli (strain SE11)
Subsystem of Path2Models BMID000000141156, a genome-scale metabolic model of Escherichia coli (strain SE11). It holds 14 reactions and 25 genes.
The model assigns no subsystems; reactions are grouped by the KEGG pathway of their KEGG reaction, so a group may be only a fragment of its pathway. Arrows are two-way because the pipeline did not curate directions.

reaction | equation | compartment | EC | gene rule | PMID
Hydrogen selenide:NADP+ oxidoreductase | 2 H(+) + 3 H2O + 3 NADP(+) + hydrogen selenide <=> 5 H(+) + selenous acid + 3 NADPH | intracellular | 1.8.1.2, 1.8.1.9 | ECSE_0946 | -
selenite:reduced acceptor oxidoreductase | selenic acid + AH2 <=> selenous acid + H2O + an oxidized electron acceptor | intracellular | 1.97.1.9 | ECSE_1708 or ECSE_1709 or ECSE_3142 or ECSE_3144 or ECSE_3145 | -
R09367 | H(+) + selenous acid + 4 glutathione <=> glutathione disulfide(2-) + 3 H2O + selenodiglutathione(2-) | intracellular | - | - | -
L-selenocysteine selenide-lyase (L-alanine-forming) | H(+) + L-alanine zwitterion + an oxidized electron acceptor + hydrogen selenide <=> AH2 + L-selenocysteine zwitterion | intracellular | 4.4.1.16 | ECSE_1803 or MetaCyc_GHUU_1833_MONOMER | -
O-phosphorylhomoserine:selenocysteine Se-(3-amino-3-carboxypropyl)transferase | H(+) + O-phosphonato-L-homoserine(2-) + L-selenocysteine zwitterion <=> H(+) + L-selenocystathionine + phosphate | intracellular | 2.5.1.-, 2.5.1.48 | ECSE_4233 | -
O4-succinyl-L-homoserine:L-selenocysteine Se-(3-amino-3-carboxypropyl)transferase | H(+) + L-selenocystathionine + succinate(2-) <=> L-selenocysteine zwitterion + O-succinyl-L-homoserinate(1-) | intracellular | 2.5.1.48 | ECSE_4233 | -
Selenocystathionine L-homocysteine-lyase (deaminating) | 2 H(+) + NH4(+) + pyruvate + selenohomocysteine <=> 2 H(+) + L-selenocystathionine + H2O | intracellular | 4.4.1.8 | ECSE_1743 or ECSE_3292 or MetaCyc_GHUU_1771_MONOMER or MetaCyc_GHUU_3349_MONOMER | -
ATP:selenide, water phosphotransferase | H2O + ATP + hydrogen selenide <=> H(+) + selenophosphate + AMP + phosphate | intracellular | 2.7.9.3 | ECSE_1935 or MetaCyc_GHUU_1965_MONOMER | -
selenophosphate:L-seryl-tRNASec selenium transferase | H(+) + phosphate + L-selenocysteinyl-tRNA(Sec) <=> selenophosphate + L-seryl-tRNA(Sec) | intracellular | 2.9.1.1 | ECSE_3868 or MetaCyc_GHUU_3935_MONOMER | -
ATP:selenate adenylyltransferase | 2 H(+) + selenic acid + ATP <=> 2 H(+) + diphosphate(3-) + adenosine 5'-phosphoselenate | intracellular | 2.7.7.4 | ECSE_3003 or ECSE_3004 or MetaCyc_GHUU_3059_MONOMER or MetaCyc_GHUU_3060_MONOMER | -
Selenomethionine:tRNAMet ligase (AMP-forming) | diphosphate(3-) + AMP + Sem-tRNA(Met) <=> L-selenomethionine + ATP + tRNA(Met) | intracellular | 6.1.1.10 | ECSE_2383 | -
5-methyltetrahydropteroyltri-L-glutamate:L-selenohomocysteine Se-methyltransferase | 5 H(+) + L-selenomethionine + tetrahydropteroyltri-L-glutamate(4-) <=> 5 H(+) + selenohomocysteine + 5-methyltetrahydropteroyltri-L-glutamate(4-) | intracellular | 2.1.1.13, 2.1.1.14 | ECSE_4117 or ECSE_4304 or MetaCyc_GHUU_4194_MONOMER | -
Se-methyl-L-selenocysteine methaneselenol-lyase (deaminating; pyruvate-forming) | H2O + Se-methyl-L-selenocysteine zwitterion <=> NH4(+) + pyruvate + methylselenol | intracellular | 4.4.1.16 | ECSE_1803 | -
methaneselenol:NADP+ oxidoreductase | 2 H2O + 2 NADP(+) + methylselenol <=> 2 H(+) + Methylselenic acid + 2 NADPH | intracellular | 1.8.1.9 | ECSE_0946 | -

Genes: ECSE_0946, ECSE_1935, MetaCyc_GHUU_1965_MONOMER, ECSE_2383, ECSE_1708, ECSE_1709, ECSE_3142, ECSE_3144, ECSE_3145, ECSE_4233, ECSE_1803, MetaCyc_GHUU_1833_MONOMER, ECSE_3003, ECSE_3004, MetaCyc_GHUU_3059_MONOMER, MetaCyc_GHUU_3060_MONOMER, ECSE_3868, MetaCyc_GHUU_3935_MONOMER, ECSE_1743, ECSE_3292, MetaCyc_GHUU_1771_MONOMER, MetaCyc_GHUU_3349_MONOMER, ECSE_4117, ECSE_4304, MetaCyc_GHUU_4194_MONOMER